One subsystem of 657318.4 (emmamglass/PATHGENN), a genome-scale metabolic model of Agathobacter rectalis DSM 17629: 5 reactions and 15 genes.
The model file names no subsystems; reactions are grouped by the subsystem or pathway that their identifiers have in BiGG, VMH, KEGG or MetaCyc, so a group may be only a fragment of its pathway.
The model names genes by KEGG entries, such as ert:EUR_03020. These are probably homologs, not this organism's own genes.

reaction | equation | compartment | EC | gene rule | PMID
ethylnitronate:oxygen 2-oxidoreductase (nitrite-forming) | Ethylnitronate + FMNH2 + O2 + H+ <-> FMN + Acetaldehyde + Nitrite + H2O | cytosol | 1.13.12.16 | ert:EUR_03020 or amic:Ami3637_09295 | -
ammonium-hydroxide:NADP+ oxidoreductase | 3 NADH + 4 H+ + Nitrite -> NH4OH + H2O + 3 NAD | cytosol | 1.7.1.4 | dsy:DSY1991 | -
ATP:carbamate phosphotransferase | Carbamate + ATP <-> ADP + Carbamoylphosphate | cytosol | 2.7.2.2 | haxi:HAALTHF_04080n or ere:EUBREC_2604 or ert:EUR_03490 or ert:EUR_03500 | -
reduced ferredoxin:dinitrogen oxidoreductase (ATP-hydrolysing) | N2 + 8 Reducedferredoxin + 16 H2O + 16 ATP <-> 8 Oxidizedferredoxin + H2 + 16 ADP + 16 Phosphate + 2 NH3 + 6 H+ | cytosol | 1.18.6.1 | metf:CFE53_03355 or psa:PST_1326 or chd:Calhy_2145 or mig:Metig_1419 or ceu:A7L45_06245 or dku:Desku_2205 | -
Hydroxylamine Reductase (Nadh) | Hydroxylamine + NADH + 2 H+ -> H2O + NAD + NH3 | cytosol | 1.7.1.10, 1.7.99.1 | ert:EUR_04910 or cpy:Cphy_2846 | -

Genes: ert:EUR_03020, amic:Ami3637_09295, haxi:HAALTHF_04080n, ere:EUBREC_2604, ert:EUR_03490, ert:EUR_03500, metf:CFE53_03355, psa:PST_1326, chd:Calhy_2145, mig:Metig_1419, ceu:A7L45_06245, dku:Desku_2205, dsy:DSY1991, ert:EUR_04910, cpy:Cphy_2846

Subsystem: Nitrogen metabolism